Reactions with no subsystem in Pseudomonas fluorescens (part 3 of 3)
Subsystem of Pseudomonas_fluorescens_SBW25_SEED_model (auz107/DS_Lab), a genome-scale metabolic model of Pseudomonas fluorescens. It holds 340 reactions and 223 genes.

235. 4-methyl-3-hydroxy-hexanoyl-ACP hydro-lyase, EC 4.2.1.0
   4-methyl-3-hydroxy-hexanoyl-ACP <=> 4-methyl-trans-hex-2-enoyl-ACP + H2O  (cytosol_0)
   Genes: kb|g.392.peg.426

236. 6-methyl-octanoyl-ACP:malonyl-[acyl-carrier-protein] C-acyltransferase (decarboxylating), EC 2.3.1.0
   Malonyl-acyl-carrierprotein- + 6-methyl-octanoyl-ACP + H+ => 8-methyl-3-oxo-decanoyl-ACP + ACP + CO2  (cytosol_0)
   Genes: (kb|g.392.peg.513 or kb|g.392.peg.4312 or kb|g.392.peg.299 or kb|g.392.peg.2136) and (kb|g.392.peg.4032 or kb|g.392.peg.2486)

237. 8-methyl-3-oxo-decanoyl-ACP:NADP+ oxidoreductase, EC 1.1.1.0
   8-methyl-3-oxo-decanoyl-ACP + NADPH + H+ <=> 8-methyl-3-hydroxy-decanoyl-ACP + NADP  (cytosol_0)
   Genes: kb|g.392.peg.985 or kb|g.392.peg.3127 or kb|g.392.peg.2948 or kb|g.392.peg.1337 or kb|g.392.peg.1418 or kb|g.392.peg.2818 or kb|g.392.peg.2950 or kb|g.392.peg.2533 or kb|g.392.peg.6075 or kb|g.392.peg.1252 or kb|g.392.peg.4065 or kb|g.392.peg.2939 or kb|g.392.peg.1536 or kb|g.392.peg.2856 or kb|g.392.peg.1882

238. 8-methyl-3-hydroxy-decanoyl-ACP hydro-lyase, EC 4.2.1.0
   8-methyl-3-hydroxy-decanoyl-ACP <=> 8-methyl-trans-dec-2-enoyl-ACP + H2O  (cytosol_0)
   Genes: kb|g.392.peg.426

239. Lysophospholipase L2 (2-acylglycerophosphoglycerol, n-C14:1), EC 3.1.1.5
   H2O + 2-Acyl-sn-glycero-3-phosphoglycerol tetradec-7-enoyl => tetradecenoate + Glycerophosphoglycerol + H+  (cytosol_0)
   Genes: kb|g.392.peg.5793 or kb|g.392.peg.4985

240. 6-methyl-heptanoyl-ACP:malonyl-[acyl-carrier-protein] C-acyltransferase (decarboxylating), EC 2.3.1.0
   6-methyl-heptanoyl-ACP + Malonyl-acyl-carrierprotein- + H+ => ACP + CO2 + 8-methyl-3-oxo-nonanoyl-ACP  (cytosol_0)
   Genes: (kb|g.392.peg.513 or kb|g.392.peg.4312 or kb|g.392.peg.299 or kb|g.392.peg.2136) and (kb|g.392.peg.4032 or kb|g.392.peg.2486)

241. 8-methyl-3-oxo-nonanoyl-ACP:NADP+ oxidoreductase, EC 1.1.1.0
   NADPH + H+ + 8-methyl-3-oxo-nonanoyl-ACP <=> NADP + 8-methyl-3-hydroxy-nonanoyl-ACP  (cytosol_0)
   Genes: kb|g.392.peg.985 or kb|g.392.peg.3127 or kb|g.392.peg.2948 or kb|g.392.peg.1337 or kb|g.392.peg.1418 or kb|g.392.peg.2818 or kb|g.392.peg.2950 or kb|g.392.peg.2533 or kb|g.392.peg.6075 or kb|g.392.peg.1252 or kb|g.392.peg.4065 or kb|g.392.peg.2939 or kb|g.392.peg.1536 or kb|g.392.peg.2856 or kb|g.392.peg.1882

242. 8-methyl-3-hydroxy-nonanoyl-ACP hydro-lyase, EC 4.2.1.0
   8-methyl-3-hydroxy-nonanoyl-ACP <=> H2O + 8-methyl-trans-non-2-enoyl-ACP  (cytosol_0)
   Genes: kb|g.392.peg.426

243. succinate dehyrdogenase
   FADH2 + Ubiquinone-8 => FAD + Ubiquinol-8  (cytosol_0)
   Genes: (kb|g.392.peg.1333 and kb|g.392.peg.1443) or kb|g.392.peg.1683 or kb|g.392.peg.1768

244. FMN-dependent monooxygenase (taurine), EC 1.14.14.5
   FMNH2 + Taurine + O2 => FMN + Aminoacetaldehyde + H2O + Sulfite  (cytosol_0)
   Genes: kb|g.392.peg.5677 or kb|g.392.peg.1534 or kb|g.392.peg.1303 or kb|g.392.peg.3012

245. aldehyde dehydrogenase (aminoacetaldehyde, NAD)
   NAD + Aminoacetaldehyde + H2O => NADH + Glycine + 2 H+  (cytosol_0)
   Genes: kb|g.392.peg.5489 or kb|g.392.peg.3242 or kb|g.392.peg.840 or kb|g.392.peg.1565

246. NADPH:protein-disulfide oxidoreductase, EC 1.8.1.8
   Protein dithiol + NADP <=> NADPH + H+ + Protein disulfide  (cytosol_0)
   Genes: kb|g.392.peg.3001 or kb|g.392.peg.5916

247. 8-methyl-nonanoyl-ACP:malonyl-[acyl-carrier-protein] C-acyltransferase (decarboxylating), EC 2.3.1.0
   Malonyl-acyl-carrierprotein- + H+ + 8-methyl-nonanoyl-ACP => ACP + 10-methyl-3-oxo-undecanoyl-ACP + CO2  (cytosol_0)
   Genes: (kb|g.392.peg.513 or kb|g.392.peg.4312 or kb|g.392.peg.299 or kb|g.392.peg.2136) and (kb|g.392.peg.4032 or kb|g.392.peg.2486)

248. 10-methyl-3-oxo-undecanoyl-ACP:NADP+ oxidoreductase, EC 1.1.1.0
   10-methyl-3-oxo-undecanoyl-ACP + NADPH + H+ <=> 10-methyl-3-hydroxy-undecanoyl-ACP + NADP  (cytosol_0)
   Genes: kb|g.392.peg.985 or kb|g.392.peg.3127 or kb|g.392.peg.2948 or kb|g.392.peg.1337 or kb|g.392.peg.1418 or kb|g.392.peg.2818 or kb|g.392.peg.2950 or kb|g.392.peg.2533 or kb|g.392.peg.6075 or kb|g.392.peg.1252 or kb|g.392.peg.4065 or kb|g.392.peg.2939 or kb|g.392.peg.1536 or kb|g.392.peg.2856 or kb|g.392.peg.1882

249. 10-methyl-3-hydroxy-undecanoyl-ACP hydro-lyase, EC 4.2.1.0
   10-methyl-3-hydroxy-undecanoyl-ACP <=> H2O + 10-methyl-trans-undec-2-enoyl-ACP  (cytosol_0)
   Genes: kb|g.392.peg.426

250. 7-methyl-octanoyl-ACP:malonyl-[acyl-carrier-protein] C-acyltransferase (decarboxylating), EC 2.3.1.0
   7-methyl-octanoyl-ACP + Malonyl-acyl-carrierprotein- + H+ => ACP + 9-methyl-3-oxo-decanoyl-ACP + CO2  (cytosol_0)
   Genes: (kb|g.392.peg.513 or kb|g.392.peg.4312 or kb|g.392.peg.299 or kb|g.392.peg.2136) and (kb|g.392.peg.4032 or kb|g.392.peg.2486)

251. 9-methyl-3-oxo-decanoyl-ACP:NADP+ oxidoreductase, EC 1.1.1.0
   9-methyl-3-oxo-decanoyl-ACP + NADPH + H+ <=> NADP + 9-methyl-3-hydroxy-decanoyl-ACP  (cytosol_0)
   Genes: kb|g.392.peg.985 or kb|g.392.peg.3127 or kb|g.392.peg.2948 or kb|g.392.peg.1337 or kb|g.392.peg.1418 or kb|g.392.peg.2818 or kb|g.392.peg.2950 or kb|g.392.peg.2533 or kb|g.392.peg.6075 or kb|g.392.peg.1252 or kb|g.392.peg.4065 or kb|g.392.peg.2939 or kb|g.392.peg.1536 or kb|g.392.peg.2856 or kb|g.392.peg.1882

252. 9-methyl-3-hydroxy-decanoyl-ACP hydro-lyase, EC 4.2.1.0
   9-methyl-3-hydroxy-decanoyl-ACP <=> 9-methyl-trans-dec-2-enoyl-ACP + H2O  (cytosol_0)
   Genes: kb|g.392.peg.426

253. 2-Acetolactate methylmutase, EC 5.4.99.3
   ALCTT <=> 2-Oxo-3-hydroxyisovalerate  (cytosol_0)
   Genes: kb|g.392.peg.4145

254. FMNH2-dependent monooxygenase, EC 1.14.14.5
   FMNH2 + Isethionate + O2 => FMN + H2O + Glycolaldehyde + Sulfite  (cytosol_0)
   Genes: kb|g.392.peg.5677 or kb|g.392.peg.1534 or kb|g.392.peg.1303 or kb|g.392.peg.3012

255. 4-amino-5-hydroxymethyl-2-methylpyrimidine synthetase
   H2O + AIR <=> Toxopyrimidine + Glycolaldehyde + 2 H+ + 0.5 O2 + Phosphate  (cytosol_0)
   Genes: kb|g.392.peg.5375

256. 2-octaprenyl-6-methoxyphenol hydroxylase
   O2 + 2-Octaprenyl-6-methoxyphenol => 2-Octaprenyl-6-methoxy-1,4-benzoquinone + H2O  (cytosol_0)
   Genes: kb|g.392.peg.5536

257. FACOAL160(ISO), EC 6.2.1.3
   CoA + fa6 + ATP + H+ => AMP + fa6coa + PPi  (cytosol_0)
   Genes: kb|g.392.peg.3486 or kb|g.392.peg.1505 or kb|g.392.peg.4114 or kb|g.392.peg.2928 or kb|g.392.peg.1701 or kb|g.392.peg.4215 or kb|g.392.peg.2980 or kb|g.392.peg.3740 or kb|g.392.peg.3708 or kb|g.392.peg.1186 or kb|g.392.peg.3604 or kb|g.392.peg.2532 or kb|g.392.peg.1752 or kb|g.392.peg.2420 or kb|g.392.peg.2743

258. Dihydrolipoamide:NAD+ oxidoreductase, EC 1.8.1.4
   NAD + Dihydrolipoamide <=> Lipoamide + NADH + H+  (cytosol_0)
   Genes: kb|g.392.peg.1765 or kb|g.392.peg.3327

259. LPS heptose kinase I (LPS core synthesis), EC 2.7.-.-
   heptosyl-heptosyl-kdo2-lipidA + ATP <=> ADP + phospho-heptosyl-heptosyl-kdo2-lipidA  (cytosol_0)
   Genes: kb|g.392.peg.5453

260. Sulfate adenyltransferase, EC 2.7.7.4
   H2O + ATP + Sulfate + GTP <=> PPi + GDP + Phosphate + APS  (cytosol_0)
   Genes: kb|g.392.peg.6153 and kb|g.392.peg.6008

261. APSPTi, EC 1.8.4.10
   trdrd + APS => trdox + AMP + Sulfite  (cytosol_0)
   Genes: kb|g.392.peg.4955 and kb|g.392.peg.4955

262. peptide-methionine:thioredoxin-disulfide S-oxidoreductase, EC 1.8.4.12
   Peptide-L-methionine + trdox + H2O <=> Peptide-L-methionine (R)-S-oxide + trdrd  (cytosol_0)
   Genes: kb|g.392.peg.1710

263. cysteine synthase (Thiosulfate), EC 2.5.1.47
   O-Acetyl-L-serine + H2S2O3 + trdrd => trdox + Sulfite + L-Cysteine + Acetate  (cytosol_0)
   Genes: kb|g.392.peg.4164 or kb|g.392.peg.4509 or kb|g.392.peg.521 or kb|g.392.peg.191

264. hydrogen peroxide reductase (thioredoxin), EC 1.11.1.-
   H2O2 + trdrd => trdox + 2 H2O  (cytosol_0)
   Genes: kb|g.392.peg.3493 or kb|g.392.peg.3934 or kb|g.392.peg.5756 or kb|g.392.peg.5037

265. Amylomaltase (maltohexaose), EC 2.4.1.25
   Maltose + Maltohexaose <=> D-Glucose + Maltoheptaose  (cytosol_0)
   Genes: kb|g.392.peg.2391

266. beta-glucosidase (methyl-alpha-D-glucoside), EC 3.2.1.21
   H2O + alpha-Methyl-D-glucoside <=> Methanol + D-Glucose  (cytosol_0)
   Genes: kb|g.392.peg.3155

267. xylose isomerase, EC 5.3.1.5
   D-Glucose <=> D-Fructose  (cytosol_0)
   Genes: kb|g.392.peg.1858

268. beta-glucosidase, EC 3.2.1.21
   H2O + beta-Methylglucoside <=> Methanol + D-Glucose  (cytosol_0)
   Genes: kb|g.392.peg.3155

269. FACOAL170(ISO), EC 6.2.1.3
   CoA + ATP + fa11 + H+ => fa11coa + AMP + PPi  (cytosol_0)
   Genes: kb|g.392.peg.3486 or kb|g.392.peg.1505 or kb|g.392.peg.4114 or kb|g.392.peg.2928 or kb|g.392.peg.1701 or kb|g.392.peg.4215 or kb|g.392.peg.2980 or kb|g.392.peg.3740 or kb|g.392.peg.3708 or kb|g.392.peg.1186 or kb|g.392.peg.3604 or kb|g.392.peg.2532 or kb|g.392.peg.1752 or kb|g.392.peg.2420 or kb|g.392.peg.2743

270. Biotin synthase, EC 2.8.1.6
   S-Adenosyl-L-methionine + S + Dethiobiotin => L-Methionine + 5'-Deoxyadenosine + H+ + BIOT  (cytosol_0)
   Genes: kb|g.392.peg.5016

271. L-Lactate dehydrogenase (ubiquinone), EC 1.1.2.3
   L-Lactate + Ubiquinone-8 => Pyruvate + Ubiquinol-8  (cytosol_0)
   Genes: kb|g.392.peg.3945 or kb|g.392.peg.3392

272. nitric oxide, NADPH2:oxygen oxidoreductase, EC 1.14.12.17
   2 NO + NADPH + 2 O2 <=> NADP + H+ + 2 Nitrate  (cytosol_0)
   Genes: kb|g.392.peg.4755

273. nitric oxide, NAD(P)H2:oxygen oxidoreductase, EC 1.14.12.17
   NADH + 2 NO + 2 O2 <=> NAD + H+ + 2 Nitrate  (cytosol_0)
   Genes: kb|g.392.peg.4755

274. FMN-dependent monooxygenase (hexanesulfonate)
   FMNH2 + hexanesulfonate + O2 => FMN + hexanal + H2O + Sulfite  (cytosol_0)
   Genes: kb|g.392.peg.5677 or kb|g.392.peg.1534 or kb|g.392.peg.1303 or kb|g.392.peg.3012

275. 4-methyl-pentanoyl-ACP:malonyl-[acyl-carrier-protein] C-acyltransferase (decarboxylating), EC 2.3.1.0
   Malonyl-acyl-carrierprotein- + H+ + 4-methyl-pentanoyl-ACP => ACP + 6-methyl-3-oxo-heptanoyl-ACP + CO2  (cytosol_0)
   Genes: (kb|g.392.peg.513 or kb|g.392.peg.4312 or kb|g.392.peg.299 or kb|g.392.peg.2136) and (kb|g.392.peg.4032 or kb|g.392.peg.2486)

276. 6-methyl-3-oxo-heptanoyl-ACP:NADP+ oxidoreductase, EC 1.1.1.0
   6-methyl-3-oxo-heptanoyl-ACP + NADPH + H+ <=> 6-methyl-3-hydroxy-heptanoyl-ACP + NADP  (cytosol_0)
   Genes: kb|g.392.peg.985 or kb|g.392.peg.3127 or kb|g.392.peg.2948 or kb|g.392.peg.1337 or kb|g.392.peg.1418 or kb|g.392.peg.2818 or kb|g.392.peg.2950 or kb|g.392.peg.2533 or kb|g.392.peg.6075 or kb|g.392.peg.1252 or kb|g.392.peg.4065 or kb|g.392.peg.2939 or kb|g.392.peg.1536 or kb|g.392.peg.2856 or kb|g.392.peg.1882

277. 6-methyl-3-hydroxy-heptanoyl-ACP hydro-lyase, EC 4.2.1.0
   6-methyl-3-hydroxy-heptanoyl-ACP <=> 6-methyl-trans-hept-2-enoyl-ACP + H2O  (cytosol_0)
   Genes: kb|g.392.peg.426

278. FACOAL140(ISO), EC 6.2.1.3
   CoA + fa1 + ATP + H+ => AMP + PPi + fa1coa  (cytosol_0)
   Genes: kb|g.392.peg.3486 or kb|g.392.peg.1505 or kb|g.392.peg.4114 or kb|g.392.peg.2928 or kb|g.392.peg.1701 or kb|g.392.peg.4215 or kb|g.392.peg.2980 or kb|g.392.peg.3740 or kb|g.392.peg.3708 or kb|g.392.peg.1186 or kb|g.392.peg.3604 or kb|g.392.peg.2532 or kb|g.392.peg.1752 or kb|g.392.peg.2420 or kb|g.392.peg.2743

279. 2,5-diketo-D-gluconate reductase, EC 1.1.1.-, 1.1.1.274
   NADPH + H+ + 2,5-diketo-D-gluconate <=> 2-Dehydro-L-gulonate + NADP  (cytosol_0)
   Genes: unknown gene and kb|g.392.peg.1899

280. MECDPDH
   NADH + 2-C-methyl-D-erythritol2-4-cyclodiphosphate + H+ => NAD + 1-Hydroxy-2-methyl-2-butenyl 4-diphosphate + H2O  (cytosol_0)
   Genes: kb|g.392.peg.4901

281. R Tartrate carboxy lyase, EC 4.1.1.73
   H+ + Tartrate => Glycerate + CO2  (cytosol_0)
   Genes: kb|g.392.peg.3803 and kb|g.392.peg.3803

282. guanylate kinase (GMP:dATP), EC 2.7.4.8
   GMP + dATP <=> dADP + GDP  (cytosol_0)
   Genes: kb|g.392.peg.1307 or kb|g.392.peg.5698

283. Methyltransferase, EC 2.1.1.-
   S-Adenosyl-L-methionine + Tetrahydropteroyltri-L-glutamate => 5-Methyltetrahydropteroyltri-L-glutamate + S-Adenosyl-homocysteine + H+  (cytosol_0)
   Genes: kb|g.392.peg.3891

284. FACOAL150(anteiso), EC 6.2.1.3
   CoA + ATP + fa4 + H+ => AMP + fa4coa + PPi  (cytosol_0)
   Genes: kb|g.392.peg.3486 or kb|g.392.peg.1505 or kb|g.392.peg.4114 or kb|g.392.peg.2928 or kb|g.392.peg.1701 or kb|g.392.peg.4215 or kb|g.392.peg.2980 or kb|g.392.peg.3740 or kb|g.392.peg.3708 or kb|g.392.peg.1186 or kb|g.392.peg.3604 or kb|g.392.peg.2532 or kb|g.392.peg.1752 or kb|g.392.peg.2420 or kb|g.392.peg.2743

285. glucosyltransferase I (LPS core synthesis), EC 2.4.1.-
   UDP-glucose + inner core oligosaccharide lipid A <=> glucosyl-inner core oligosaccharide lipid A + UDP  (cytosol_0)
   Genes: kb|g.392.peg.5575

286. 5-methyl-hexanoyl-ACP:malonyl-[acyl-carrier-protein] C-acyltransferase (decarboxylating), EC 2.3.1.0
   Malonyl-acyl-carrierprotein- + 5-methyl-hexanoyl-ACP + H+ => ACP + 7-methyl-3-oxo-octanoyl-ACP + CO2  (cytosol_0)
   Genes: (kb|g.392.peg.513 or kb|g.392.peg.4312 or kb|g.392.peg.299 or kb|g.392.peg.2136) and (kb|g.392.peg.4032 or kb|g.392.peg.2486)

287. 7-methyl-3-oxo-octanoyl-ACP:NADP+ oxidoreductase, EC 1.1.1.0
   7-methyl-3-oxo-octanoyl-ACP + NADPH + H+ <=> 7-methyl-3-hydroxy-octanoyl-ACP + NADP  (cytosol_0)
   Genes: kb|g.392.peg.985 or kb|g.392.peg.3127 or kb|g.392.peg.2948 or kb|g.392.peg.1337 or kb|g.392.peg.1418 or kb|g.392.peg.2818 or kb|g.392.peg.2950 or kb|g.392.peg.2533 or kb|g.392.peg.6075 or kb|g.392.peg.1252 or kb|g.392.peg.4065 or kb|g.392.peg.2939 or kb|g.392.peg.1536 or kb|g.392.peg.2856 or kb|g.392.peg.1882

288. 7-methyl-3-hydroxy-octanoyl-ACP hydro-lyase, EC 4.2.1.0
   7-methyl-3-hydroxy-octanoyl-ACP <=> 7-methyl-trans-oct-2-enoyl-ACP + H2O  (cytosol_0)
   Genes: kb|g.392.peg.426

289. 12-methyl-tridecanoyl-ACP:malonyl-[acyl-carrier-protein] C-acyltransferase (decarboxylating), EC 2.3.1.0
   Malonyl-acyl-carrierprotein- + 12-methyl-tridecanoyl-ACP + H+ => ACP + 14-methyl-3-oxo-pentadecanoyl-ACP + CO2  (cytosol_0)
   Genes: (kb|g.392.peg.513 or kb|g.392.peg.4312 or kb|g.392.peg.299 or kb|g.392.peg.2136) and (kb|g.392.peg.4032 or kb|g.392.peg.2486)

290. 14-methyl-3-oxo-pentadecanoyl-ACP:NADP+ oxidoreductase, EC 1.1.1.0
   NADPH + 14-methyl-3-oxo-pentadecanoyl-ACP + H+ <=> 14-methyl-3-hydroxy-pentadecanoyl-ACP + NADP  (cytosol_0)
   Genes: kb|g.392.peg.985 or kb|g.392.peg.3127 or kb|g.392.peg.2948 or kb|g.392.peg.1337 or kb|g.392.peg.1418 or kb|g.392.peg.2818 or kb|g.392.peg.2950 or kb|g.392.peg.2533 or kb|g.392.peg.6075 or kb|g.392.peg.1252 or kb|g.392.peg.4065 or kb|g.392.peg.2939 or kb|g.392.peg.1536 or kb|g.392.peg.2856 or kb|g.392.peg.1882

291. 14-methyl-3-hydroxy-pentadecanoyl-ACP hydro-lyase, EC 4.2.1.0
   14-methyl-3-hydroxy-pentadecanoyl-ACP <=> 14-methyl-trans-pentadec-2-enoyl-ACP + H2O  (cytosol_0)
   Genes: kb|g.392.peg.426

292. adenylate kinase (Inorganic triphosphate), EC 2.7.4.3
   AMP + Triphosphate + H+ <=> ADP + PPi  (cytosol_0)
   Genes: kb|g.392.peg.850

293. Ferredoxin:NADP+ oxidoreductase, EC 1.18.1.2
   NADP + H+ + Reducedferredoxin <=> NADPH + Oxidizedferredoxin  (cytosol_0)
   Genes: kb|g.392.peg.212 or kb|g.392.peg.4633

294. FACOAL170(anteiso), EC 6.2.1.3
   CoA + ATP + fa12 + H+ => AMP + PPi + fa12coa  (cytosol_0)
   Genes: kb|g.392.peg.3486 or kb|g.392.peg.1505 or kb|g.392.peg.4114 or kb|g.392.peg.2928 or kb|g.392.peg.1701 or kb|g.392.peg.4215 or kb|g.392.peg.2980 or kb|g.392.peg.3740 or kb|g.392.peg.3708 or kb|g.392.peg.1186 or kb|g.392.peg.3604 or kb|g.392.peg.2532 or kb|g.392.peg.1752 or kb|g.392.peg.2420 or kb|g.392.peg.2743

295. 8-methyl-decanoyl-ACP:malonyl-[acyl-carrier-protein] C-acyltransferase (decarboxylating), EC 2.3.1.0
   Malonyl-acyl-carrierprotein- + 8-methyl-decanoyl-ACP + H+ => ACP + 10-methyl-3-oxo-dodecanoyl-ACP + CO2  (cytosol_0)
   Genes: (kb|g.392.peg.513 or kb|g.392.peg.4312 or kb|g.392.peg.299 or kb|g.392.peg.2136) and (kb|g.392.peg.4032 or kb|g.392.peg.2486)

296. 10-methyl-3-oxo-dodecanoyl-ACP:NADP+ oxidoreductase, EC 1.1.1.0
   NADPH + 10-methyl-3-oxo-dodecanoyl-ACP + H+ <=> NADP + 10-methyl-3-hydroxy-dodecanoyl-ACP  (cytosol_0)
   Genes: kb|g.392.peg.985 or kb|g.392.peg.3127 or kb|g.392.peg.2948 or kb|g.392.peg.1337 or kb|g.392.peg.1418 or kb|g.392.peg.2818 or kb|g.392.peg.2950 or kb|g.392.peg.2533 or kb|g.392.peg.6075 or kb|g.392.peg.1252 or kb|g.392.peg.4065 or kb|g.392.peg.2939 or kb|g.392.peg.1536 or kb|g.392.peg.2856 or kb|g.392.peg.1882

297. 10-methyl-3-hydroxy-dodecanoyl-ACP hydro-lyase, EC 4.2.1.0
   10-methyl-3-hydroxy-dodecanoyl-ACP <=> 10-methyl-trans-dodec-2-enoyl-ACP + H2O  (cytosol_0)
   Genes: kb|g.392.peg.426

298. 11-methyl-dodecanoyl-ACP:malonyl-[acyl-carrier-protein] C-acyltransferase (decarboxylating), EC 2.3.1.0
   Malonyl-acyl-carrierprotein- + H+ + 11-methyl-dodecanoyl-ACP => ACP + 13-methyl-3-oxo-tetra-decanoyl-ACP + CO2  (cytosol_0)
   Genes: (kb|g.392.peg.513 or kb|g.392.peg.4312 or kb|g.392.peg.299 or kb|g.392.peg.2136) and (kb|g.392.peg.4032 or kb|g.392.peg.2486)

299. 13-methyl-3-oxo-tetra-decanoyl-ACP:NADP+ oxidoreductase, EC 1.1.1.0
   13-methyl-3-oxo-tetra-decanoyl-ACP + NADPH + H+ <=> 13-methyl-3-hydroxy-tetra-decanoyl-ACP + NADP  (cytosol_0)
   Genes: kb|g.392.peg.985 or kb|g.392.peg.3127 or kb|g.392.peg.2948 or kb|g.392.peg.1337 or kb|g.392.peg.1418 or kb|g.392.peg.2818 or kb|g.392.peg.2950 or kb|g.392.peg.2533 or kb|g.392.peg.6075 or kb|g.392.peg.1252 or kb|g.392.peg.4065 or kb|g.392.peg.2939 or kb|g.392.peg.1536 or kb|g.392.peg.2856 or kb|g.392.peg.1882

300. 13-methyl-3-hydroxy-tetra-decanoyl-ACP hydro-lyase, EC 4.2.1.0
   13-methyl-3-hydroxy-tetra-decanoyl-ACP <=> 13-methyl-trans-tetra-dec-2-enoyl-ACP + H2O  (cytosol_0)
   Genes: kb|g.392.peg.426

301. Lysophospholipase L2 (2-acylglycerophosphotidate, n-C14:1), EC 3.1.1.5
   H2O + 2-tetradec-7-enoyl-sn-glycerol 3-phosphate => tetradecenoate + Glycerol-3-phosphate + H+  (cytosol_0)
   Genes: kb|g.392.peg.5793 or kb|g.392.peg.4985

302. 10-methyl-undecanoyl-ACP:malonyl-[acyl-carrier-protein] C-acyltransferase (decarboxylating), EC 2.3.1.0
   Malonyl-acyl-carrierprotein- + H+ + 10-methyl-undecanoyl-ACP => ACP + 12-methyl-3-oxo-tridecanoyl-ACP + CO2  (cytosol_0)
   Genes: (kb|g.392.peg.513 or kb|g.392.peg.4312 or kb|g.392.peg.299 or kb|g.392.peg.2136) and (kb|g.392.peg.4032 or kb|g.392.peg.2486)

303. 12-methyl-3-oxo-tridecanoyl-ACP:NADP+ oxidoreductase, EC 1.1.1.0
   12-methyl-3-oxo-tridecanoyl-ACP + NADPH + H+ <=> NADP + 12-methyl-3-hydroxy-tridecanoyl-ACP  (cytosol_0)
   Genes: kb|g.392.peg.985 or kb|g.392.peg.3127 or kb|g.392.peg.2948 or kb|g.392.peg.1337 or kb|g.392.peg.1418 or kb|g.392.peg.2818 or kb|g.392.peg.2950 or kb|g.392.peg.2533 or kb|g.392.peg.6075 or kb|g.392.peg.1252 or kb|g.392.peg.4065 or kb|g.392.peg.2939 or kb|g.392.peg.1536 or kb|g.392.peg.2856 or kb|g.392.peg.1882

304. 12-methyl-3-hydroxy-tridecanoyl-ACP hydro-lyase, EC 4.2.1.0
   12-methyl-3-hydroxy-tridecanoyl-ACP <=> 12-methyl-trans-tridec-2-enoyl-ACP + H2O  (cytosol_0)
   Genes: kb|g.392.peg.426

305. Undecaprenyl-diphospho-N-acetylmuramoyl-(N-acetylglucosamine)-, EC 6.3.1.2
   NH3 + Undecaprenyl-diphospho-N-acetylmuramoyl-(N-acetylglucosamine)-L-alanyl-D-glutamyl-L-lysyl-D-alanyl-D-alanine + ATP => ADP + Undecaprenyl-diphospho-N-acetylmuramoyl-(N-acetylglucosamine)-L-alanyl-D-glutaminyl-L-lysyl-D-alanyl-D-alanine + H+ + Phosphate  (cytosol_0)
   Genes: kb|g.392.peg.1441

306. 3-Hydroxy-2-methylpropanoate:NAD+ oxidoreductase, EC 1.1.1.35
   NAD + 3-Hydroxyisobutyrate <=> NADH + 3-Oxo-2-methylpropanoate + H+  (cytosol_0)
   Genes: kb|g.392.peg.4095 or kb|g.392.peg.423 or kb|g.392.peg.5337 or kb|g.392.peg.4849

307. 2-Methyl-3-oxopropanoate:NAD+ oxidoreductase (CoA-propanoylating), EC 1.2.1.27
   NAD + CoA + 3-Oxo-2-methylpropanoate <=> NADH + Propionyl-CoA + CO2  (cytosol_0)
   Genes: kb|g.392.peg.6021 or kb|g.392.peg.4809 or kb|g.392.peg.1282

308. aminopeptidase
   H2O + gly-pro-L => Glycine + L-Proline + H+  (cytosol_0)
   Genes: kb|g.392.peg.2706 or kb|g.392.peg.558 or kb|g.392.peg.2541 or kb|g.392.peg.906

309. aminopeptidase, EC 3.4.13.18
   Ala-Leu + H2O => L-Alanine + L-Leucine  (cytosol_0)
   Genes: kb|g.392.peg.2706 or kb|g.392.peg.558 or kb|g.392.peg.2541 or kb|g.392.peg.906

310. 2-methylpropionyl-ACP:malonyl-[acyl-carrier-protein] C-acyltransferase (decarboxylating), EC 2.3.1.0
   Malonyl-acyl-carrierprotein- + H+ + isobutyryl-ACP => ACP + 4-methyl-3-oxo-pentanoyl-ACP + CO2  (cytosol_0)
   Genes: (kb|g.392.peg.513 or kb|g.392.peg.4312 or kb|g.392.peg.299 or kb|g.392.peg.2136) and (kb|g.392.peg.4032 or kb|g.392.peg.2486)

311. 4-methyl-3-oxo-pentanoyl-ACP:NADP+ oxidoreductase, EC 1.1.1.0
   NADPH + 4-methyl-3-oxo-pentanoyl-ACP + H+ <=> 4-methyl-3-hydroxy-pentanoyl-ACP + NADP  (cytosol_0)
   Genes: kb|g.392.peg.985 or kb|g.392.peg.3127 or kb|g.392.peg.2948 or kb|g.392.peg.1337 or kb|g.392.peg.1418 or kb|g.392.peg.2818 or kb|g.392.peg.2950 or kb|g.392.peg.2533 or kb|g.392.peg.6075 or kb|g.392.peg.1252 or kb|g.392.peg.4065 or kb|g.392.peg.2939 or kb|g.392.peg.1536 or kb|g.392.peg.2856 or kb|g.392.peg.1882

312. 4-methyl-3-hydroxy-pentanoyl-ACP hydro-lyase, EC 4.2.1.0
   4-methyl-3-hydroxy-pentanoyl-ACP <=> 4-methyl-trans-pent-2-enoyl-ACP + H2O  (cytosol_0)
   Genes: kb|g.392.peg.426

313. malonate decarboxylase, EC 4.1.1.88, 4.1.1.89
   Malonate + H+ => CO2 + Acetate  (cytosol_0)
   Genes: kb|g.392.peg.5503 and kb|g.392.peg.5146 and kb|g.392.peg.5231 and kb|g.392.peg.5145 and kb|g.392.peg.5483 and kb|g.392.peg.5784 and kb|g.392.peg.5034

314. 13-methyl-tetra-decanoyl-ACP:malonyl-[acyl-carrier-protein] C-acyltransferase (decarboxylating), EC 2.3.1.0
   Malonyl-acyl-carrierprotein- + 13-methyl-tetra-decanoyl-ACP + H+ => ACP + 15-methyl-3-oxo-hexa-decanoyl-ACP + CO2  (cytosol_0)
   Genes: (kb|g.392.peg.513 or kb|g.392.peg.4312 or kb|g.392.peg.299 or kb|g.392.peg.2136) and (kb|g.392.peg.4032 or kb|g.392.peg.2486)

315. 15-methyl-3-oxo-hexa-decanoyl-ACP:NADP+ oxidoreductase, EC 1.1.1.0
   15-methyl-3-oxo-hexa-decanoyl-ACP + NADPH + H+ <=> NADP + 15-methyl-3-hydroxy-hexa-decanoyl-ACP  (cytosol_0)
   Genes: kb|g.392.peg.985 or kb|g.392.peg.3127 or kb|g.392.peg.2948 or kb|g.392.peg.1337 or kb|g.392.peg.1418 or kb|g.392.peg.2818 or kb|g.392.peg.2950 or kb|g.392.peg.2533 or kb|g.392.peg.6075 or kb|g.392.peg.1252 or kb|g.392.peg.4065 or kb|g.392.peg.2939 or kb|g.392.peg.1536 or kb|g.392.peg.2856 or kb|g.392.peg.1882

316. 15-methyl-3-hydroxy-hexa-decanoyl-ACP hydro-lyase, EC 4.2.1.0
   15-methyl-3-hydroxy-hexa-decanoyl-ACP <=> 15-methyl-trans-hexa-dec-2-enoyl-ACP + H2O  (cytosol_0)
   Genes: kb|g.392.peg.426

317. Acetamide amidohydrolase, EC 3.5.1.4
   Acetamide + H2O => NH3 + Acetate  (cytosol_0)
   Genes: kb|g.392.peg.1082 or kb|g.392.peg.1413

318. 10-methyl-dodecanoyl-ACP:malonyl-[acyl-carrier-protein] C-acyltransferase (decarboxylating), EC 2.3.1.0
   Malonyl-acyl-carrierprotein- + H+ + 10-methyl-dodecanoyl-ACP => ACP + 12-methyl-3-oxo-tetra-decanoyl-ACP + CO2  (cytosol_0)
   Genes: (kb|g.392.peg.513 or kb|g.392.peg.4312 or kb|g.392.peg.299 or kb|g.392.peg.2136) and (kb|g.392.peg.4032 or kb|g.392.peg.2486)

319. 12-methyl-3-oxo-tetra-decanoyl-ACP:NADP+ oxidoreductase, EC 1.1.1.0
   12-methyl-3-oxo-tetra-decanoyl-ACP + NADPH + H+ <=> NADP + 12-methyl-3-hydroxy-tetra-decanoyl-ACP  (cytosol_0)
   Genes: kb|g.392.peg.985 or kb|g.392.peg.3127 or kb|g.392.peg.2948 or kb|g.392.peg.1337 or kb|g.392.peg.1418 or kb|g.392.peg.2818 or kb|g.392.peg.2950 or kb|g.392.peg.2533 or kb|g.392.peg.6075 or kb|g.392.peg.1252 or kb|g.392.peg.4065 or kb|g.392.peg.2939 or kb|g.392.peg.1536 or kb|g.392.peg.2856 or kb|g.392.peg.1882

320. 12-methyl-3-hydroxy-tetra-decanoyl-ACP hydro-lyase, EC 4.2.1.0
   12-methyl-3-hydroxy-tetra-decanoyl-ACP <=> 12-methyl-trans-tetra-dec-2-enoyl-ACP + H2O  (cytosol_0)
   Genes: kb|g.392.peg.426

321. FMNH2-dependent monooxygenase (ethanesulfonate)
   FMNH2 + ethanesulfonate + O2 => Acetaldehyde + FMN + H2O + Sulfite  (cytosol_0)
   Genes: kb|g.392.peg.5677 or kb|g.392.peg.1534 or kb|g.392.peg.1303 or kb|g.392.peg.3012

322. 12-methyl-tetra-decanoyl-ACP:malonyl-[acyl-carrier-protein] C-acyltransferase (decarboxylating), EC 2.3.1.0
   Malonyl-acyl-carrierprotein- + 12-methyl-tetra-decanoyl-ACP + H+ => ACP + 14-methyl-3-oxo-hexa-decanoyl-ACP + CO2  (cytosol_0)
   Genes: (kb|g.392.peg.513 or kb|g.392.peg.4312 or kb|g.392.peg.299 or kb|g.392.peg.2136) and (kb|g.392.peg.4032 or kb|g.392.peg.2486)

323. 14-methyl-3-oxo-hexa-decanoyl-ACP:NADP+ oxidoreductase, EC 1.1.1.0
   14-methyl-3-oxo-hexa-decanoyl-ACP + NADPH + H+ <=> 14-methyl-3-hydroxy-hexa-decanoyl-ACP + NADP  (cytosol_0)
   Genes: kb|g.392.peg.985 or kb|g.392.peg.3127 or kb|g.392.peg.2948 or kb|g.392.peg.1337 or kb|g.392.peg.1418 or kb|g.392.peg.2818 or kb|g.392.peg.2950 or kb|g.392.peg.2533 or kb|g.392.peg.6075 or kb|g.392.peg.1252 or kb|g.392.peg.4065 or kb|g.392.peg.2939 or kb|g.392.peg.1536 or kb|g.392.peg.2856 or kb|g.392.peg.1882

324. 14-methyl-3-hydroxy-hexa-decanoyl-ACP hydro-lyase, EC 4.2.1.0
   14-methyl-3-hydroxy-hexa-decanoyl-ACP <=> H2O + 14-methyl-trans-hexa-dec-2-enoyl-ACP  (cytosol_0)
   Genes: kb|g.392.peg.426

325. 3-methylbutanoyl-ACP:malonyl-[acyl-carrier-protein] C-acyltransferase (decarboxylating), EC 2.3.1.0
   Malonyl-acyl-carrierprotein- + H+ + isovaleryl-ACP => ACP + 5-methyl-3-oxo-hexanoyl-ACP + CO2  (cytosol_0)
   Genes: (kb|g.392.peg.513 or kb|g.392.peg.4312 or kb|g.392.peg.299 or kb|g.392.peg.2136) and (kb|g.392.peg.4032 or kb|g.392.peg.2486)

326. 5-methyl-3-oxo-hexanoyl-ACP:NADP+ oxidoreductase, EC 1.1.1.0
   NADPH + H+ + 5-methyl-3-oxo-hexanoyl-ACP <=> 5-methyl-3-hydroxy-hexanoyl-ACP + NADP  (cytosol_0)
   Genes: kb|g.392.peg.985 or kb|g.392.peg.3127 or kb|g.392.peg.2948 or kb|g.392.peg.1337 or kb|g.392.peg.1418 or kb|g.392.peg.2818 or kb|g.392.peg.2950 or kb|g.392.peg.2533 or kb|g.392.peg.6075 or kb|g.392.peg.1252 or kb|g.392.peg.4065 or kb|g.392.peg.2939 or kb|g.392.peg.1536 or kb|g.392.peg.2856 or kb|g.392.peg.1882

327. 5-methyl-3-hydroxy-hexanoyl-ACP hydro-lyase, EC 4.2.1.0
   5-methyl-3-hydroxy-hexanoyl-ACP <=> 5-methyl-trans-hex-2-enoyl-ACP + H2O  (cytosol_0)
   Genes: kb|g.392.peg.426

328. Ferrocytochrome-c:oxygen oxidoreductase, EC 1.9.3.1
   4 Cytochrome c2+ + 4 H+ + O2 <=> 2 H2O + 4 Cytochrome c3+  (cytosol_0)
   Genes: kb|g.392.peg.4735 or kb|g.392.peg.4210 or kb|g.392.peg.2809 or kb|g.392.peg.2667 or kb|g.392.peg.4427 or kb|g.392.peg.4780 or kb|g.392.peg.1779 or kb|g.392.peg.4094 or kb|g.392.peg.4630 or kb|g.392.peg.2660 or kb|g.392.peg.4333 or kb|g.392.peg.1713 or kb|g.392.peg.4154 or kb|g.392.peg.2487

329. FMNH2-dependent monooxygenase (butanesulfonate), EC 1.14.14.5
   butanesulfonate + FMNH2 + O2 => FMN + H2O + Butanal + Sulfite  (cytosol_0)
   Genes: kb|g.392.peg.5677 or kb|g.392.peg.1534 or kb|g.392.peg.1303 or kb|g.392.peg.3012

330. rxn04132
   5-Hydroxyisourate + H2O => (R)-Allantoin + CO2  (cytosol_0)
   Genes: unknown gene

331. rxn04133
   5-Hydroxyisourate + H2O => Allantoin + CO2  (cytosol_0)
   Genes: unknown gene

332. EX H
   H+ <=> H_b  (extracellular_0)

333. L-Serine hydro-lyase (adding homocysteine), EC 4.2.1.22
   Homocysteine + L-Serine <=> Cytidine + H2O  (cytosol_0)
   Genes: kb|g.392.peg.2693

334. Cystathionine L-homocysteine-lyase (deaminating), EC 4.4.1.8
   Cytidine + H2O => NH3 + Pyruvate + Homocysteine  (cytosol_0)
   Genes: kb|g.392.peg.1275

335. glycogen synthase (ADPGlc), EC 2.4.1.21
   ADPglucose + glycogen(n-1) <=> Glycogen + ADP  (cytosol_0)
   Genes: kb|g.392.peg.2806

336. cpd00155 phosphorylase, EC 2.4.1.1
   Glycogen + H+ + Phosphate <=> Glucose-1-phosphate + glycogen(n-1)  (cytosol_0)
   Genes: kb|g.392.peg.5688

337. Acetyl-CoA:carbon-dioxide ligase (ADP-forming), EC 6.4.1.2
   Acetyl-CoA + Carboxybiotin-carboxyl-carrier protein => Malonyl-CoA + Holo-[carboxylase]  (cytosol_0)
   Genes: kb|g.392.peg.3510 and kb|g.392.peg.606

338. biotin-carboxyl-carrier-protein:carbon-dioxide ligase (ADP-forming), EC 6.3.4.14
   H2CO3 + ATP + Holo-[carboxylase] <=> Carboxybiotin-carboxyl-carrier protein + ADP + H+ + Phosphate  (cytosol_0)
   Genes: (kb|g.392.peg.6250 or kb|g.392.peg.3778 or kb|g.392.peg.3199) and (kb|g.392.peg.6035 or kb|g.392.peg.3648 or kb|g.392.peg.2379) and kb|g.392.peg.5642 and kb|g.392.peg.5642

339. (S)-2-methylbutanoyl-CoA:acceptor 2,3-oxidoreductase, EC 1.3.99.12
   FADH2 + Tiglyl-CoA => FAD + 2-Methylbutyryl-CoA  (cytosol_0)
   Genes: kb|g.392.peg.2163 or kb|g.392.peg.2606

340. (S)-2-methylbutanoyl-CoA:oxygen 2,3-oxidoreductase, EC 1.3.99.2
   2 2-Methylbutyryl-CoA + O2 => 2 H2O + 2 Tiglyl-CoA  (cytosol_0)
   Genes: kb|g.392.peg.3117 or kb|g.392.peg.2929 or kb|g.392.peg.1602 or kb|g.392.peg.2073 or kb|g.392.peg.4046 or kb|g.392.peg.670 or kb|g.392.peg.2637